One subsystem of AGORA2 Enterococcus faecium 1230933, a genome-scale metabolic model of Enterococcus faecium 1230933, version 2.01: 4 reactions and 7 genes.

- Adenine + 5-Phospho-alpha-D-ribose 1-diphosphate => AMP + Diphosphate in the cytosol. Adenine Phosphoribosyltransferase (EC 2.4.2.7, 2.4.2.8), encoded by EFPG_RS01400 or E6A31_RS06125 [WP_002295813.1].
- Guanine + 5-Phospho-alpha-D-ribose 1-diphosphate => GMP + Diphosphate in the cytosol. Guanine Phosphoribosyltransferase (EC 2.4.2.22, 2.4.2.7, 2.4.2.8), encoded by EFPG_RS09645.
- Hypoxanthine + 5-Phospho-alpha-D-ribose 1-diphosphate => IMP + Diphosphate in the cytosol. Hypoxanthine Phosphoribosyltransferase (Hypoxanthine) (EC 2.4.2.8), encoded by EFPG_RS09645.
- 5-Phospho-alpha-D-ribose 1-diphosphate + uracil => Diphosphate + UMP in the cytosol. uracil phosphoribosyltransferase (EC 2.4.2.9), encoded by EFPG_RS01600 and (WP_002294855.1 or upp [WP_002294095.1] or EFPG_RS10670 or EFPG_RS01600).

Subsystem: Nucleotide salvage pathway